Pathway: Metabolic pathways - Klebsiella pneumoniae JM45 (part 5 of 10)
KEGG pathway kpj01100
Organism: Klebsiella pneumoniae JM45 (Prokaryotes > Bacteria > Enterobacteria > Klebsiella)
Derived from the reference map by orthology, which does not show that the pathway is active here.

C10-C20 isoprenoid biosynthesis, bacteria (module M00364, complete in this genome):
3) trans,trans-Farnesyl diphosphate + Isopentenyl diphosphate <=> Geranylgeranyl diphosphate. Reaction R02061. No gene is listed for this step.

Glutathione biosynthesis, glutamate => glutathione (module M00118, complete in this genome):
1) L-Glutamate <=> gamma-L-Glutamyl-L-cysteine. ATP + L-Glutamate + L-Cysteine <=> ADP + Orthophosphate + gamma-L-Glutamyl-L-cysteine (R00894, EC 6.3.2.2). Catalysed by glutamate---cysteine ligase: N559_1213; glutamate---cysteine ligase / carboxylate-amine ligase: N559_3759.
2) gamma-L-Glutamyl-L-cysteine <=> Glutathione. ATP + gamma-L-Glutamyl-L-cysteine + Glycine <=> ADP + Orthophosphate + Glutathione (R00497, EC 6.3.2.3). Catalysed by glutathione synthase: N559_0854.

Phosphate acetyltransferase-acetate kinase pathway, acetyl-CoA => acetate (module M00579, complete in this genome):
1) Acetyl-CoA <=> Acetyl phosphate. Acetyl-CoA + Orthophosphate <=> CoA + Acetyl phosphate (R00230, EC 2.3.1.8). Catalysed by phosphotransacetylase: N559_1462; phosphate acetyltransferase: N559_1565.
2) Acetyl phosphate <=> Acetate. ATP + Acetate <=> ADP + Acetyl phosphate (R00315, EC 2.7.2.1). Catalysed by acetate kinase: N559_1566.

Glycogen degradation, glycogen => glucose-6P (module M00855, complete in this genome):
1) Starch <=> D-Glucose 1-phosphate. Starch + Orthophosphate <=> Amylose + D-Glucose 1-phosphate (R02111, EC 2.4.1.1). Catalysed by glycogen phosphorylase: N559_0360, N559_0367; 4-alpha-glucanotransferase: N559_0368; pullulanase: N559_4256; glycogen debranching enzyme: N559_0357.
2) D-Glucose 1-phosphate <=> D-Glucose 6-phosphate (R08639, EC 5.4.2.2). Catalysed by phosphoglucomutase: N559_3618.

Proline degradation, proline => glutamate (module M00970, complete in this genome):
1) L-Proline <=> (S)-1-Pyrroline-5-carboxylate. L-Proline + Quinone <=> (S)-1-Pyrroline-5-carboxylate + Hydroquinone (R01253, EC 1.5.5.2). Catalysed by RHH-type transcriptional regulator, proline utilization regulon repressor / proline dehydrogenase / delta 1-pyrroline-5-carboxylate dehydrogenase: N559_3245.
2) (S)-1-Pyrroline-5-carboxylate <=> L-Glutamate 5-semialdehyde. L-Glutamate 5-semialdehyde <=> (S)-1-Pyrroline-5-carboxylate + H2O (R03314). Non-enzymatic.
3) L-Glutamate 5-semialdehyde <=> L-Glutamate. L-Glutamate 5-semialdehyde + NADP+ + H2O <=> L-Glutamate + NADPH + H+ (R13148, EC 1.2.1.88). Catalysed by RHH-type transcriptional regulator, proline utilization regulon repressor / proline dehydrogenase / delta 1-pyrroline-5-carboxylate dehydrogenase: N559_3245.

UDP-ManNAcA biosynthesis, UDP-GlcNAc => UDP-ManNAcA (module M01014, complete in this genome):
1) UDP-N-acetyl-alpha-D-glucosamine <=> UDP-N-acetyl-D-mannosamine (R00420, EC 5.1.3.14). Catalysed by UDP-N-acetylglucosamine 2-epimerase (non-hydrolysing): N559_4999.
2) UDP-N-acetyl-D-mannosamine <=> UDP-N-acetyl-D-mannosaminouronate. UDP-N-acetyl-D-mannosamine + 2 NAD+ + H2O <=> UDP-N-acetyl-D-mannosaminouronate + 2 NADH + 2 H+ (R03317, EC 1.1.1.336). Catalysed by UDP-N-acetyl-D-mannosaminuronic acid dehydrogenase: N559_4998.

Reductive citrate cycle (Arnon-Buchanan cycle) (module M00173, partly present):
1) Acetyl-CoA <=> Pyruvate. Reaction R01196 (N559_2877), as in the alternative to steps 1-3 of module M00307. Alternatively: Reaction R10866 (N559_2877), as in the alternative to steps 1-3 of module M00307.
2) Pyruvate <=> Phosphoenolpyruvate. ATP + Pyruvate + H2O <=> AMP + Phosphoenolpyruvate + Orthophosphate (R00199, EC 2.7.9.2). Catalysed by pyruvate, water dikinase: N559_2124.
3) Phosphoenolpyruvate <=> Oxaloacetate. Orthophosphate + Oxaloacetate <=> H2O + Phosphoenolpyruvate + CO2 (R00345, EC 4.1.1.31). Catalysed by phosphoenolpyruvate carboxylase: N559_5034.
4) Oxaloacetate <=> (S)-Malate. Reaction R00342 (N559_0528), as in step 10 of module M00009.
5) (S)-Malate <=> Fumarate. Reaction R01082 (N559_2157, N559_2812), as in step 9 of module M00009.
6) Fumarate <=> Succinate. Reaction R02164 (N559_3595, N559_3593, N559_3597, N559_3596, N559_4740, N559_4741, N559_4742, N559_4743), as in step 8 of module M00009. Alternatively: Succinate + NAD+ <=> Fumarate + NADH + H+ (R00402, EC 1.3.1.6). Catalysed by fumarate reductase (NADH): N559_2777.
7) Succinate <=> Succinyl-CoA. Reaction R00405 (N559_3589, N559_3590), as in step 7 of module M00009.
8) Succinyl-CoA <=> 2-Oxoglutarate. Reaction R01197. No gene is listed for this step.
9) 2-Oxoglutarate <=> Isocitrate. Reaction R00267 (N559_3151), as in step 3 of module M00009.
10) Isocitrate <=> cis-Aconitate. Reaction R01900 (N559_4302, N559_3003), as in step 2 of module M00009.
11) cis-Aconitate <=> Citrate. Reaction R01325 (N559_4302, N559_3003), as in step 2 of module M00009.
12) Citrate <=> (3S)-Citryl-CoA. Reaction R01322. No gene is listed for this step.
13) (3S)-Citryl-CoA <=> Oxaloacetate + Acetyl-CoA. Reaction R00354. No gene is listed for this step.

Reductive pentose phosphate cycle (Calvin cycle) (module M00165, partly present):
1) CO2 + D-Ribulose 1,5-bisphosphate <=> 3-Phospho-D-glycerate. Reaction R00024. No gene is listed for this step.
2) 3-Phospho-D-glycerate <=> 3-Phospho-D-glyceroyl phosphate. Reaction R01512 (N559_0882), as in step 7 of module M00001.
3) 3-Phospho-D-glyceroyl phosphate <=> D-Glyceraldehyde 3-phosphate. Reaction R01061 (N559_2595, N559_2828, N559_3095), as in step 6 of module M00001.
4) D-Glyceraldehyde 3-phosphate <=> Glycerone phosphate. Reaction R01015 (N559_0141), as in step 5 of module M00001.
5) D-Glyceraldehyde 3-phosphate + Glycerone phosphate <=> D-Fructose 1,6-bisphosphate. Reaction R01068 (N559_0883, N559_4062, N559_5084, N559_1710), as in step 4 of module M00001.
6) D-Fructose 1,6-bisphosphate <=> D-Fructose 6-phosphate. Reaction R00762 (N559_0145, N559_4671), as in step 8 of module M00003.
7) D-Fructose 6-phosphate + D-Glyceraldehyde 3-phosphate <=> D-Erythrose 4-phosphate + D-Xylulose 5-phosphate. Reaction R01067 (N559_0880, N559_1455, N559_3506, N559_3726, N559_3727), as in step 8 of module M00004.
8) D-Erythrose 4-phosphate + Glycerone phosphate <=> Sedoheptulose 1,7-bisphosphate. Sedoheptulose 1,7-bisphosphate <=> Glycerone phosphate + D-Erythrose 4-phosphate (R01829, EC 4.1.2.13). Catalysed by fructose-bisphosphate aldolase, class II: N559_0883, N559_4062, N559_5084; fructose-bisphosphate aldolase, class I: N559_1710.
9) From the product of step 7: D-Erythrose 4-phosphate + D-Fructose 6-phosphate <=> Sedoheptulose 7-phosphate + D-Glyceraldehyde 3-phosphate. Reaction R08575 (N559_1456, N559_4424), as in step 7 of module M00004.
10) From the product of step 8: Sedoheptulose 1,7-bisphosphate <=> Sedoheptulose 7-phosphate. Reaction R01845. No gene is listed for this step.
11) Sedoheptulose 7-phosphate + D-Glyceraldehyde 3-phosphate <=> D-Ribose 5-phosphate + D-Xylulose 5-phosphate. Reaction R01641 (N559_0880, N559_1455, N559_3506, N559_3726, N559_3727), as in step 6 of module M00004.
12) D-Ribose 5-phosphate <=> D-Ribulose 5-phosphate. Reaction R01056 (N559_0888), as in step 5 of module M00004.
13) From the product of step 11: D-Xylulose 5-phosphate <=> D-Ribulose 5-phosphate. Reaction R01529 (N559_0397), as in step 4 of module M00004.
14) D-Ribulose 5-phosphate <=> D-Ribulose 1,5-bisphosphate. ATP + D-Ribulose 5-phosphate <=> ADP + D-Ribulose 1,5-bisphosphate (R01523, EC 2.7.1.19). Catalysed by phosphoribulokinase: N559_0413.

Cobalamin biosynthesis, anaerobic, uroporphyrinogen III => sirohydrochlorin => cobyrinate a,c-diamide (module M00924, partly present):
1) Uroporphyrinogen III <=> Precorrin 2. Reaction R03194 (N559_0400, N559_1117, N559_4987), as in step 6 of module M00846.
2) Precorrin 2 <=> Sirohydrochlorin. Reaction R03947 (N559_0400, N559_1117), as in step 7 of module M00846.
3) Sirohydrochlorin <=> Cobalt-sirohydrochlorin. Sirohydrochlorin + Cobalt ion <=> Cobalt-sirohydrochlorin + 2 H+ (R05807, EC 4.99.1.3). Catalysed by sirohydrochlorin cobaltochelatase: N559_1051.
4) Cobalt-sirohydrochlorin <=> Cobalt-factor III. Cobalt-sirohydrochlorin + S-Adenosyl-L-methionine <=> Cobalt-factor III + S-Adenosyl-L-homocysteine (R05808, EC 2.1.1.151). Catalysed by precorrin-2/cobalt-factor-2 C20-methyltransferase: N559_1052.
5) Cobalt-factor III <=> Cobalt-precorrin 4. S-Adenosyl-L-methionine + Cobalt-factor III + Reduced acceptor <=> S-Adenosyl-L-homocysteine + Cobalt-precorrin 4 + Acceptor (R11580, EC 2.1.1.272). Catalysed by precorrin-3B C17-methyltransferase / cobalt-factor III methyltransferase: N559_1049.
6) Cobalt-precorrin 4 <=> Cobalt-precorrin 5A. Cobalt-precorrin 4 + S-Adenosyl-L-methionine <=> Cobalt-precorrin 5A + S-Adenosyl-L-homocysteine (R05810, EC 2.1.1.271). Catalysed by precorrin-4/cobalt-precorrin-4 C11-methyltransferase: N559_1047.
7) Cobalt-precorrin 5A <=> Cobalt-precorrin 5B. Cobalt-precorrin 5A + H2O <=> Cobalt-precorrin 5B + Acetaldehyde (R07772, EC 3.7.1.12). Catalysed by cobalt-precorrin 5A hydrolase: N559_1048.
8) Cobalt-precorrin 5B <=> Cobalt-precorrin 6. Reaction R07773. No gene is listed for this step.
9) Cobalt-precorrin 6 <=> Cobalt-dihydro-precorrin 6. Cobalt-precorrin 6 + NADH + H+ <=> Cobalt-dihydro-precorrin 6 + NAD+ (R05812, EC 1.3.1.106). Catalysed by precorrin-6A/cobalt-precorrin-6A reductase: N559_1050.
10) Cobalt-dihydro-precorrin 6 <=> Cobalt-precorrin 7. Cobalt-dihydro-precorrin 6 + S-Adenosyl-L-methionine <=> Cobalt-precorrin 7 + S-Adenosyl-L-homocysteine + CO2 (R07774, EC 2.1.1.196). Catalysed by cobalt-precorrin-6B (C15)-methyltransferase: N559_1046.
11) Cobalt-precorrin 7 <=> Cobalt-precorrin 8. Cobalt-precorrin 7 + S-Adenosyl-L-methionine <=> Cobalt-precorrin 8 + S-Adenosyl-L-homocysteine (R07775, EC 2.1.1.289). Catalysed by cobalt-precorrin-7 (C5)-methyltransferase: N559_1045.
12) Cobalt-precorrin 8 <=> Cobyrinate (R05814, EC 5.4.99.60). Catalysed by precorrin-8X/cobalt-precorrin-8 methylmutase: N559_1042.
13) Cobyrinate <=> Cob(II)yrinate a,c diamide. Cobyrinate + 2 L-Glutamine + 2 ATP + 2 H2O <=> Cob(II)yrinate a,c diamide + 2 L-Glutamate + 2 ADP + 2 Orthophosphate (R05815, EC 6.3.5.11). Catalysed by cobyrinic acid a,c-diamide synthase: N559_1040.

De novo purine biosynthesis, PRPP + glutamine => IMP (module M00048, partly present):
1) 5-Phospho-alpha-D-ribose 1-diphosphate + L-Glutamine <=> 5-Phosphoribosylamine. 5-Phosphoribosylamine + Diphosphate + L-Glutamate <=> L-Glutamine + 5-Phospho-alpha-D-ribose 1-diphosphate + H2O (R01072, EC 2.4.2.14). Catalysed by amidophosphoribosyltransferase: N559_1549.
2) 5-Phosphoribosylamine <=> 5'-Phosphoribosylglycinamide. ATP + 5-Phosphoribosylamine + Glycine <=> ADP + Orthophosphate + 5'-Phosphoribosylglycinamide (R04144, EC 6.3.4.13). Catalysed by phosphoribosylamine---glycine ligase: N559_4910.
3) 5'-Phosphoribosylglycinamide <=> 5'-Phosphoribosyl-N-formylglycinamide. 10-Formyltetrahydrofolate + 5'-Phosphoribosylglycinamide <=> Tetrahydrofolate + 5'-Phosphoribosyl-N-formylglycinamide (R04325, EC 2.1.2.2). Catalysed by phosphoribosylglycinamide formyltransferase 1: N559_1428. Alternatively: Formate + ATP + 5'-Phosphoribosylglycinamide <=> ADP + Orthophosphate + 5'-Phosphoribosyl-N-formylglycinamide (R06974, EC 6.3.1.21). Catalysed by phosphoribosylglycinamide formyltransferase 2: N559_1897.
4) 5'-Phosphoribosyl-N-formylglycinamide <=> 2-(Formamido)-N1-(5'-phosphoribosyl)acetamidine. ATP + 5'-Phosphoribosyl-N-formylglycinamide + L-Glutamine + H2O <=> ADP + Orthophosphate + 2-(Formamido)-N1-(5'-phosphoribosyl)acetamidine + L-Glutamate (R04463, EC 6.3.5.3). Catalysed by phosphoribosylformylglycinamidine synthase: N559_1372.
5) 2-(Formamido)-N1-(5'-phosphoribosyl)acetamidine <=> Aminoimidazole ribotide. ATP + 2-(Formamido)-N1-(5'-phosphoribosyl)acetamidine <=> ADP + Orthophosphate + Aminoimidazole ribotide (R04208, EC 6.3.3.1). Catalysed by phosphoribosylformylglycinamidine cyclo-ligase: N559_1429.
6) Aminoimidazole ribotide <=> 5-Carboxyamino-1-(5-phospho-D-ribosyl)imidazole. ATP + Aminoimidazole ribotide + HCO3- <=> ADP + Orthophosphate + 5-Carboxyamino-1-(5-phospho-D-ribosyl)imidazole (R07404, EC 6.3.4.18). Catalysed by 5-(carboxyamino)imidazole ribonucleotide synthase: N559_3922.
7) 5-Carboxyamino-1-(5-phospho-D-ribosyl)imidazole <=> 1-(5-Phospho-D-ribosyl)-5-amino-4-imidazolecarboxylate. Reaction R07405. No gene is listed for this step.
8) 1-(5-Phospho-D-ribosyl)-5-amino-4-imidazolecarboxylate <=> 1-(5'-Phosphoribosyl)-5-amino-4-(N-succinocarboxamide)-imidazole. ATP + 1-(5-Phospho-D-ribosyl)-5-amino-4-imidazolecarboxylate + L-Aspartate <=> ADP + Orthophosphate + 1-(5'-Phosphoribosyl)-5-amino-4-(N-succinocarboxamide)-imidazole (R04591, EC 6.3.2.6). Catalysed by phosphoribosylaminoimidazole-succinocarboxamide synthase: N559_1444.
9) 1-(5'-Phosphoribosyl)-5-amino-4-(N-succinocarboxamide)-imidazole <=> 1-(5'-Phosphoribosyl)-5-amino-4-imidazolecarboxamide. 1-(5'-Phosphoribosyl)-5-amino-4-(N-succinocarboxamide)-imidazole <=> Fumarate + 1-(5'-Phosphoribosyl)-5-amino-4-imidazolecarboxamide (R04559, EC 4.3.2.2). Catalysed by adenylosuccinate lyase: N559_3156.
10) 1-(5'-Phosphoribosyl)-5-amino-4-imidazolecarboxamide <=> 1-(5'-Phosphoribosyl)-5-formamido-4-imidazolecarboxamide. 10-Formyltetrahydrofolate + 1-(5'-Phosphoribosyl)-5-amino-4-imidazolecarboxamide <=> Tetrahydrofolate + 1-(5'-Phosphoribosyl)-5-formamido-4-imidazolecarboxamide (R04560, EC 2.1.2.3). Catalysed by phosphoribosylaminoimidazolecarboxamide formyltransferase / IMP cyclohydrolase: N559_4909.
11) 1-(5'-Phosphoribosyl)-5-formamido-4-imidazolecarboxamide <=> IMP. IMP + H2O <=> 1-(5'-Phosphoribosyl)-5-formamido-4-imidazolecarboxamide (R01127, EC 3.5.4.10). Catalysed by phosphoribosylaminoimidazolecarboxamide formyltransferase / IMP cyclohydrolase: N559_4909.

C5 isoprenoid biosynthesis, non-mevalonate pathway (module M00096, partly present):
1) D-Glyceraldehyde 3-phosphate + Pyruvate <=> 1-Deoxy-D-xylulose 5-phosphate. Pyruvate + D-Glyceraldehyde 3-phosphate <=> 1-Deoxy-D-xylulose 5-phosphate + CO2 (R05636, EC 2.2.1.7). Catalysed by 1-deoxy-D-xylulose-5-phosphate synthase: N559_4036.
2) 1-Deoxy-D-xylulose 5-phosphate <=> 2-C-Methyl-D-erythritol 4-phosphate. 2-C-Methyl-D-erythritol 4-phosphate + NADP+ <=> 1-Deoxy-D-xylulose 5-phosphate + NADPH + H+ (R05688, EC 1.1.1.267). Catalysed by 1-deoxy-D-xylulose-5-phosphate reductoisomerase: N559_4228.
3) 2-C-Methyl-D-erythritol 4-phosphate <=> 4-(Cytidine 5'-diphospho)-2-C-methyl-D-erythritol. Reaction R05633. No gene is listed for this step.
4) 4-(Cytidine 5'-diphospho)-2-C-methyl-D-erythritol <=> 2-Phospho-4-(cytidine 5'-diphospho)-2-C-methyl-D-erythritol. 4-(Cytidine 5'-diphospho)-2-C-methyl-D-erythritol + ATP <=> 2-Phospho-4-(cytidine 5'-diphospho)-2-C-methyl-D-erythritol + ADP (R05634, EC 2.7.1.148). Catalysed by 4-diphosphocytidyl-2-C-methyl-D-erythritol kinase: N559_2040.
5) 2-Phospho-4-(cytidine 5'-diphospho)-2-C-methyl-D-erythritol <=> 2-C-Methyl-D-erythritol 2,4-cyclodiphosphate. 2-Phospho-4-(cytidine 5'-diphospho)-2-C-methyl-D-erythritol <=> 2-C-Methyl-D-erythritol 2,4-cyclodiphosphate + CMP (R05637, EC 4.6.1.12). Catalysed by 2-C-methyl-D-erythritol 2,4-cyclodiphosphate synthase: N559_1125.
6) 2-C-Methyl-D-erythritol 2,4-cyclodiphosphate <=> 1-Hydroxy-2-methyl-2-butenyl 4-diphosphate. 2-C-Methyl-D-erythritol 2,4-cyclodiphosphate + 2 Reduced ferredoxin <=> 1-Hydroxy-2-methyl-2-butenyl 4-diphosphate + H2O + 2 Oxidized ferredoxin (R08689, EC 1.17.7.1). Catalysed by (E)-4-hydroxy-3-methylbut-2-enyl-diphosphate synthase: N559_1410. Alternatively: 1-Hydroxy-2-methyl-2-butenyl 4-diphosphate + H2O + Oxidized flavodoxin <=> 2-C-Methyl-D-erythritol 2,4-cyclodiphosphate + Reduced flavodoxin (R10859, EC 1.17.7.3). Catalysed by (E)-4-hydroxy-3-methylbut-2-enyl-diphosphate synthase: N559_1410.
7) 1-Hydroxy-2-methyl-2-butenyl 4-diphosphate <=> Isopentenyl diphosphate. 1-Hydroxy-2-methyl-2-butenyl 4-diphosphate + 2 Reduced ferredoxin + 2 H+ <=> Isopentenyl diphosphate + 2 Oxidized ferredoxin + H2O (R05884, EC 1.17.7.4). Catalysed by 4-hydroxy-3-methylbut-2-en-1-yl diphosphate reductase: N559_4409.
8) Isopentenyl diphosphate <=> Dimethylallyl diphosphate (R01123, EC 5.3.3.2). Catalysed by isopentenyl-diphosphate Delta-isomerase: N559_0918.

Menaquinone biosynthesis, chorismate (+ polyprenyl-PP) => menaquinol (module M00116, partly present):
1) Chorismate <=> Isochorismate (R01717, EC 5.4.4.2). Catalysed by isochorismate synthase: N559_3716; menaquinone-specific isochorismate synthase: N559_1589.
2) Isochorismate <=> 2-Succinyl-5-enolpyruvyl-6-hydroxy-3-cyclohexene-1-carboxylate. Reaction R08165. No gene is listed for this step.
3) 2-Succinyl-5-enolpyruvyl-6-hydroxy-3-cyclohexene-1-carboxylate <=> (1R,6R)-6-Hydroxy-2-succinylcyclohexa-2,4-diene-1-carboxylate. Reaction R08166. No gene is listed for this step.
4) (1R,6R)-6-Hydroxy-2-succinylcyclohexa-2,4-diene-1-carboxylate <=> 2-Succinylbenzoate. 2-Succinylbenzoate + H2O <=> (1R,6R)-6-Hydroxy-2-succinylcyclohexa-2,4-diene-1-carboxylate (R04031, EC 4.2.1.113). Catalysed by o-succinylbenzoate synthase: N559_1594.
5) 2-Succinylbenzoate <=> 2-Succinylbenzoyl-CoA. ATP + 2-Succinylbenzoate + CoA <=> AMP + Diphosphate + 2-Succinylbenzoyl-CoA (R04030, EC 6.2.1.26). Catalysed by o-succinylbenzoate---CoA ligase: N559_1595.
6) 2-Succinylbenzoyl-CoA <=> 1,4-Dihydroxy-2-naphthoyl-CoA. 2-Succinylbenzoyl-CoA <=> 1,4-Dihydroxy-2-naphthoyl-CoA + H2O (R07263, EC 4.1.3.36). Catalysed by naphthoate synthase: N559_1593.
7) 1,4-Dihydroxy-2-naphthoyl-CoA <=> 1,4-Dihydroxy-2-naphthoate. 1,4-Dihydroxy-2-naphthoyl-CoA + H2O <=> 1,4-Dihydroxy-2-naphthoate + CoA (R07262, EC 3.1.2.28). Catalysed by 1,4-dihydroxy-2-naphthoyl-CoA hydrolase: N559_2127.
8) 1,4-Dihydroxy-2-naphthoate + all-trans-Polyprenyl diphosphate <=> Demethylmenaquinol. all-trans-Polyprenyl diphosphate + 1,4-Dihydroxy-2-naphthoate <=> Demethylmenaquinol + Diphosphate + CO2 (R10757, EC 2.5.1.74). Catalysed by 1,4-dihydroxy-2-naphthoate polyprenyltransferase: N559_5054.
9) Demethylmenaquinol <=> Menaquinol. Demethylmenaquinol + S-Adenosyl-L-methionine <=> Menaquinol + S-Adenosyl-L-homocysteine (R09736, EC 2.1.1.163). Catalysed by demethylmenaquinone methyltransferase / 2-methoxy-6-polyprenyl-1,4-benzoquinol methylase: N559_4960.

Ubiquinone biosynthesis, prokaryotes, chorismate (+ polyprenyl-PP) => ubiquinol (module M00117, partly present):
1) Chorismate <=> 4-Hydroxybenzoate. 4-Hydroxybenzoate + Pyruvate <=> Chorismate (R01302, EC 4.1.3.40). Catalysed by chorismate lyase: N559_4873.
2) 4-Hydroxybenzoate + all-trans-Polyprenyl diphosphate <=> 4-Hydroxy-3-polyprenylbenzoate. all-trans-Polyprenyl diphosphate + 4-Hydroxybenzoate <=> 4-Hydroxy-3-polyprenylbenzoate + Diphosphate (R05000, EC 2.5.1.39). Catalysed by 4-hydroxybenzoate polyprenyltransferase: N559_4872.
3) 4-Hydroxy-3-polyprenylbenzoate <=> 2-Polyprenylphenol. 2-Polyprenylphenol + CO2 <=> 4-Hydroxy-3-polyprenylbenzoate (R04985, EC 4.1.1.98). Catalysed by 4-hydroxy-3-polyprenylbenzoate decarboxylase: N559_4951; flavin prenyltransferase: N559_1136, N559_1550.
4) 2-Polyprenylphenol <=> 2-Polyprenyl-6-hydroxyphenol. 2-Polyprenylphenol + NADPH + H+ + Oxygen <=> 2-Polyprenyl-6-hydroxyphenol + NADP+ + H2O (R08768, EC 1.14.13.240). Catalysed by 2-polyprenylphenol 6-hydroxylase: N559_0896.
5) 2-Polyprenyl-6-hydroxyphenol <=> 2-Polyprenyl-6-methoxyphenol. Reaction R08769. No gene is listed for this step.
6) 2-Polyprenyl-6-methoxyphenol <=> 2-Methoxy-6-all-trans-polyprenyl-1,4-benzoquinol. 2-Polyprenyl-6-methoxyphenol + Oxygen <=> 2-Methoxy-6-all-trans-polyprenyl-1,4-benzoquinol + H2O (R12658, EC 1.14.13.-). Catalysed by 2-octaprenyl-6-methoxyphenol hydroxylase: N559_0895.
7) 2-Methoxy-6-all-trans-polyprenyl-1,4-benzoquinol <=> 5-Methoxy-2-methyl-3-(all-trans-polyprenyl)benzene-1,4-diol. S-Adenosyl-L-methionine + 2-Methoxy-6-all-trans-polyprenyl-1,4-benzoquinol <=> S-Adenosyl-L-homocysteine + 5-Methoxy-2-methyl-3-(all-trans-polyprenyl)benzene-1,4-diol (R09737, EC 2.1.1.201). Catalysed by demethylmenaquinone methyltransferase / 2-methoxy-6-polyprenyl-1,4-benzoquinol methylase: N559_4960.
8) 5-Methoxy-2-methyl-3-(all-trans-polyprenyl)benzene-1,4-diol <=> 3-Demethylubiquinol. 5-Methoxy-2-methyl-3-(all-trans-polyprenyl)benzene-1,4-diol + Reduced acceptor + Oxygen <=> 3-Demethylubiquinol + Acceptor + H2O (R12067, EC 1.14.99.60). Catalysed by 3-demethoxyubiquinol 3-hydroxylase: N559_3634.
9) 3-Demethylubiquinol <=> Ubiquinol. Reaction R12657. No gene is listed for this step.

Cobalamin biosynthesis, aerobic, uroporphyrinogen III => precorrin 2 => cobyrinate a,c-diamide (module M00925, partly present):
1) Uroporphyrinogen III <=> Precorrin 2. Reaction R03194 (N559_0400, N559_1117, N559_4987), as in step 6 of module M00846.
2) Precorrin 2 <=> Precorrin 3A. S-Adenosyl-L-methionine + Precorrin 2 <=> S-Adenosyl-L-homocysteine + Precorrin 3A + H+ (R03948, EC 2.1.1.130). Catalysed by precorrin-2/cobalt-factor-2 C20-methyltransferase: N559_1052.
3) Precorrin 3A <=> Precorrin 3B. Reaction R05217. No gene is listed for this step.
4) Precorrin 3B <=> Precorrin 4. S-Adenosyl-L-methionine + Precorrin 3B <=> S-Adenosyl-L-homocysteine + Precorrin 4 (R05180, EC 2.1.1.131). Catalysed by precorrin-3B C17-methyltransferase / cobalt-factor III methyltransferase: N559_1049.
5) Precorrin 4 <=> Precorrin 5. S-Adenosyl-L-methionine + Precorrin 4 <=> S-Adenosyl-L-homocysteine + Precorrin 5 (R05181, EC 2.1.1.133). Catalysed by precorrin-4/cobalt-precorrin-4 C11-methyltransferase: N559_1047.
6) Precorrin 5 <=> Precorrin 6X. Reaction R05219. No gene is listed for this step.
7) Precorrin 6X <=> Precorrin 6Y. Precorrin 6Y + NADP+ <=> Precorrin 6X + NADPH + H+ (R05150, EC 1.3.1.54). Catalysed by precorrin-6A/cobalt-precorrin-6A reductase: N559_1050.
8) Precorrin 6Y <=> Precorrin 8X. Reaction R05149. No gene is listed for this step.
9) Precorrin 8X <=> Hydrogenobyrinate (R05177, EC 5.4.99.61). Catalysed by precorrin-8X/cobalt-precorrin-8 methylmutase: N559_1042.
10) Hydrogenobyrinate <=> Hydrogenobyrinate a,c diamide. Hydrogenobyrinate + 2 L-Glutamine + 2 ATP + 2 H2O <=> Hydrogenobyrinate a,c diamide + 2 Orthophosphate + 2 L-Glutamate + 2 ADP (R05224, EC 6.3.5.9). Catalysed by cobyrinic acid a,c-diamide synthase: N559_1040.
11) Hydrogenobyrinate a,c diamide <=> Cob(II)yrinate a,c diamide. Reaction R05227. No gene is listed for this step.

Formaldehyde assimilation, serine pathway (module M00346, partly present):
1) Glycine <=> L-Serine. 5,10-Methylenetetrahydrofolate + Glycine + H2O <=> Tetrahydrofolate + L-Serine (R00945, EC 2.1.2.1). Catalysed by glycine hydroxymethyltransferase: N559_1378.
2) L-Serine <=> Hydroxypyruvate. Reaction R00588. No gene is listed for this step.
3) Hydroxypyruvate <=> D-Glycerate. D-Glycerate + NAD+ <=> Hydroxypyruvate + NADH + H+ (R01388, EC 1.1.1.81). Catalysed by glyoxylate/hydroxypyruvate/2-ketogluconate reductase: N559_0235; glyoxylate/hydroxypyruvate reductase: N559_1257, N559_3233.
4) D-Glycerate <=> 2-Phospho-D-glycerate. D-Glycerate + ATP <=> 2-Phospho-D-glycerate + ADP (R08572, EC 2.7.1.165). Catalysed by glycerate 2-kinase: N559_0633, N559_1101, N559_2615; glycerate 2-kinase: N559_3021.
5) 2-Phospho-D-glycerate <=> Phosphoenolpyruvate. Reaction R00658 (N559_1107), as in step 9 of module M00001.
6) Phosphoenolpyruvate <=> Oxaloacetate. Reaction R00345 (N559_5034), as in step 3 of module M00173.
7) Oxaloacetate <=> (S)-Malate. Reaction R00342 (N559_0528), as in step 10 of module M00009.
8) (S)-Malate <=> L-Malyl-CoA. Reaction R01256. No gene is listed for this step.
9) L-Malyl-CoA <=> Glyoxylate. Reaction R00473. No gene is listed for this step.
10) Glyoxylate <=> Glycine. Reaction R00588. No gene is listed for this step.

Pyridoxal phosphate biosynthesis, erythrose-4P => pyridoxal-P (module M00124, partly present):
1) D-Erythrose 4-phosphate <=> 4-Phospho-D-erythronate. D-Erythrose 4-phosphate + NAD+ + H2O <=> 4-Phospho-D-erythronate + NADH + H+ (R01825, EC 1.2.1.72). Catalysed by D-erythrose 4-phosphate dehydrogenase: N559_0881.
2) 4-Phospho-D-erythronate <=> 2-Oxo-3-hydroxy-4-phosphobutanoate. 4-Phospho-D-erythronate + NAD+ <=> 2-Oxo-3-hydroxy-4-phosphobutanoate + NADH + H+ (R04210, EC 1.1.1.290). Catalysed by erythronate-4-phosphate dehydrogenase: N559_1541.
3) 2-Oxo-3-hydroxy-4-phosphobutanoate <=> O-Phospho-4-hydroxy-L-threonine. O-Phospho-4-hydroxy-L-threonine + 2-Oxoglutarate <=> 2-Oxo-3-hydroxy-4-phosphobutanoate + L-Glutamate (R05085, EC 2.6.1.52). Catalysed by phosphoserine aminotransferase: N559_3343.
4) O-Phospho-4-hydroxy-L-threonine <=> 2-Amino-3-oxo-4-phosphonooxybutyrate. O-Phospho-4-hydroxy-L-threonine + NAD+ <=> 2-Amino-3-oxo-4-phosphonooxybutyrate + NADH + H+ (R05681, EC 1.1.1.262). Catalysed by 4-hydroxythreonine-4-phosphate dehydrogenase: N559_4381.
5) 2-Amino-3-oxo-4-phosphonooxybutyrate <=> 3-Amino-2-oxopropyl phosphate. 2-Amino-3-oxo-4-phosphonooxybutyrate <=> 3-Amino-2-oxopropyl phosphate + CO2 (R07406, EC 1.1.1.262). Catalysed by 4-hydroxythreonine-4-phosphate dehydrogenase: N559_4381.
6) 3-Amino-2-oxopropyl phosphate <=> Pyridoxine phosphate. 3-Amino-2-oxopropyl phosphate + 1-Deoxy-D-xylulose 5-phosphate <=> Pyridoxine phosphate + Orthophosphate + 2 H2O (R05838, EC 2.6.99.2). Catalysed by pyridoxine 5-phosphate synthase: N559_1364.
7) Pyridoxine phosphate <=> Pyridoxal phosphate. Reaction R00278. No gene is listed for this step.

Trans-cinnamate degradation, trans-cinnamate => acetyl-CoA (module M00545, partly present):
1) trans-Cinnamate <=> cis-3-(3-Carboxyethenyl)-3,5-cyclohexadiene-1,2-diol. trans-Cinnamate + Oxygen + NADH + H+ <=> cis-3-(3-Carboxyethenyl)-3,5-cyclohexadiene-1,2-diol + NAD+ (R06783, EC 1.14.12.19). Catalysed by 3-phenylpropionate/trans-cinnamate dioxygenase ferredoxin reductase component: N559_0870.
2) cis-3-(3-Carboxyethenyl)-3,5-cyclohexadiene-1,2-diol <=> trans-2,3-Dihydroxycinnamate. Reaction R06785. No gene is listed for this step.
3) From the substrate of step 1: trans-Cinnamate <=> trans-3-Hydroxycinnamate. Reaction R06781. No gene is listed for this step.
4) trans-3-Hydroxycinnamate <=> trans-2,3-Dihydroxycinnamate. trans-3-Hydroxycinnamate + Oxygen + NADH + H+ <=> trans-2,3-Dihydroxycinnamate + H2O + NAD+ (R06787, EC 1.14.13.127). Catalysed by 3-(3-hydroxy-phenyl)propionate hydroxylase: N559_2167.
5) trans-2,3-Dihydroxycinnamate <=> 2-Hydroxy-6-ketononatrienedioate. trans-2,3-Dihydroxycinnamate + Oxygen <=> 2-Hydroxy-6-ketononatrienedioate (R06788, EC 1.13.11.16). Catalysed by 2,3-dihydroxyphenylpropionate 1,2-dioxygenase: N559_2168.
6) 2-Hydroxy-6-ketononatrienedioate <=> 2-Hydroxy-2,4-pentadienoate. Reaction R06789. No gene is listed for this step.
7) 2-Hydroxy-2,4-pentadienoate <=> 4-Hydroxy-2-oxopentanoate. 2-Hydroxy-2,4-pentadienoate + H2O <=> 4-Hydroxy-2-oxopentanoate (R02601, EC 4.2.1.80). Catalysed by 2-keto-4-pentenoate hydratase: N559_2171.
8) 4-Hydroxy-2-oxopentanoate <=> Acetaldehyde. Acetaldehyde + Pyruvate <=> 4-Hydroxy-2-oxopentanoate (R00750, EC 4.1.3.39). Catalysed by 4-hydroxy 2-oxovalerate aldolase: N559_2173.
9) Acetaldehyde <=> Acetyl-CoA. Acetaldehyde + CoA + NAD+ <=> Acetyl-CoA + NADH + H+ (R00228, EC 1.2.1.10). Catalysed by aldehyde dehydrogenase: N559_1465; acetaldehyde dehydrogenase / alcohol dehydrogenase: N559_2080; acetaldehyde dehydrogenase: N559_2172.

Xylene degradation, xylene => methylbenzoate (module M00537, partly present):
1) p-Xylene <=> 4-Methylbenzyl alcohol. Reaction R05288. No gene is listed for this step.
2) 4-Methylbenzyl alcohol <=> p-Tolualdehyde. 4-Methylbenzyl alcohol + NAD+ <=> p-Tolualdehyde + NADH + H+ (R05282, EC 1.1.1.90). Catalysed by aryl-alcohol dehydrogenase: N559_2342.
3) p-Tolualdehyde <=> Toluate. p-Tolualdehyde + NADP+ + H2O <=> Toluate + NADPH + H+ (R05289, EC 1.2.1.28). Catalysed by benzaldehyde dehydrogenase (NAD): N559_2369.
4) New starting compound: o-Xylene <=> 2-Methylbenzyl alcohol. Reaction R05442. No gene is listed for this step.
5) 2-Methylbenzyl alcohol <=> 2-Methylbenzaldehyde. 2-Methylbenzyl alcohol + NAD+ <=> 2-Methylbenzaldehyde + NADH + H+ (R05348, EC 1.1.1.90). Catalysed by aryl-alcohol dehydrogenase: N559_2342.
6) 2-Methylbenzaldehyde <=> o-Toluate. 2-Methylbenzaldehyde + NADP+ + H2O <=> o-Toluate + NADPH + H+ (R05663, EC 1.2.1.28). Catalysed by benzaldehyde dehydrogenase (NAD): N559_2369.
7) New starting compound: m-Xylene <=> 3-Methylbenzyl alcohol. Reaction R05443. No gene is listed for this step.
8) 3-Methylbenzyl alcohol <=> 3-Methylbenzaldehyde. 3-Methylbenzyl alcohol + NAD+ <=> 3-Methylbenzaldehyde + NADH + H+ (R05347, EC 1.1.1.90). Catalysed by aryl-alcohol dehydrogenase: N559_2342.
9) 3-Methylbenzaldehyde <=> m-Methylbenzoate. 3-Methylbenzaldehyde + NADP+ + H2O <=> m-Methylbenzoate + NADPH + H+ (R05664, EC 1.2.1.28). Catalysed by benzaldehyde dehydrogenase (NAD): N559_2369.

Lysine degradation, bacteria, L-lysine => D-lysine => succinate (module M00960, partly present):
1) L-Lysine <=> D-Lysine (R00460, EC 5.1.1.10). Catalysed by amino-acid racemase: N559_0983.
2) D-Lysine <=> 6-Amino-2-oxohexanoate. Reaction R13034. No gene is listed for this step.
3) 6-Amino-2-oxohexanoate <=> Delta1-Piperideine-2-carboxylate. 6-Amino-2-oxohexanoate <=> Delta1-Piperideine-2-carboxylate + H2O (R04175). Non-enzymatic.
4) Delta1-Piperideine-2-carboxylate <=> L-Pipecolate. L-Pipecolate + NADP+ <=> Delta1-Piperideine-2-carboxylate + NADPH + H+ (R02203, EC 1.5.1.21). Catalysed by delta1-piperideine-2-carboxylate reductase: N559_4502.
5) L-Pipecolate <=> (S)-2,3,4,5-Tetrahydropyridine-2-carboxylate. Reaction R08414. No gene is listed for this step.
6) (S)-2,3,4,5-Tetrahydropyridine-2-carboxylate <=> L-2-Aminoadipate 6-semialdehyde. Reaction R02317. No gene is listed for this step.
7) L-2-Aminoadipate 6-semialdehyde <=> L-2-Aminoadipate. Reaction R13037. No gene is listed for this step.
8) L-2-Aminoadipate <=> 2-Oxoadipate. L-2-Aminoadipate + 2-Oxoglutarate <=> 2-Oxoadipate + L-Glutamate (R01939, EC 2.6.1.39). Catalysed by 2-aminoadipate transaminase: N559_0766.
9) 2-Oxoadipate <=> (R)-2-Hydroxyglutarate. 2-Oxoadipate + Oxygen <=> (R)-2-Hydroxyglutarate + CO2 (R13011, EC 1.13.11.93). Catalysed by 2-oxoadipate dioxygenase/decarboxylase: N559_2340.
10) (R)-2-Hydroxyglutarate <=> 2-Oxoglutarate (R13036, EC 1.1.-.-). Catalysed by (R)-2-hydroxyglutarate dehydrogenase: N559_2126.
11) 2-Oxoglutarate <=> Succinate. Reaction R12216 (N559_4163), as in step 6 of module M00956.

Ubiquinone biosynthesis, O2-independent, prokaryotes, chorismate (+ polyprenyl-PP) => ubiquinol (module M00989, partly present):
1) Chorismate <=> 4-Hydroxybenzoate. Reaction R01302 (N559_4873), as in step 1 of module M00117.
2) 4-Hydroxybenzoate + all-trans-Polyprenyl diphosphate <=> 4-Hydroxy-3-polyprenylbenzoate. Reaction R05000 (N559_4872), as in step 2 of module M00117.
3) 4-Hydroxy-3-polyprenylbenzoate <=> 2-Polyprenylphenol. Reaction R04985 (N559_4951, N559_1136, N559_1550), as in step 3 of module M00117.
4) 2-Polyprenylphenol <=> 2-Polyprenyl-6-hydroxyphenol. 2-Polyprenylphenol + Prephenate + Acceptor <=> 2-Polyprenyl-6-hydroxyphenol + Phenylpyruvate + CO2 + Reduced acceptor (R13439, EC 1.97.1.15). Catalysed by 2-(all-trans-polyprenyl)phenol 6-hydroxylase (prephenate) UbiU: N559_0601; 2-(all-trans-polyprenyl)phenol 6-hydroxylase (prephenate) UbiV: N559_0600.
5) 2-Polyprenyl-6-hydroxyphenol <=> 2-Polyprenyl-6-methoxyphenol. Reaction R08769. No gene is listed for this step.
